AUG15_reduced_model_CF_ZeLa_P4_Bio144 (LewisLabUCSD/iCHO3K): TRANSPORT, EXTRACELLULAR (part 2 of 3)
Organism: an organism or community that the file does not name
389 reactions and 163 genes.

reaction | equation | compartment | EC | gene rule | PMID
SERASNNaEx: L-serine/L-asparagine Na-dependent exchange (Ser-L in) | l-asparagine [cytosol] + sodium [extracellular space] + l-serine [extracellular space] => l-serine [cytosol] + sodium [cytosol] + l-asparagine [extracellular space] | several | - | Slc1a5 | -
ASNTHRNaEx: L-threonine/L-asparagine Na-dependent exchange (Asn-L in) | l-threonine [cytosol] + sodium [extracellular space] + l-asparagine [extracellular space] => l-asparagine [cytosol] + sodium [cytosol] + l-threonine [extracellular space] | several | - | Slc1a5 | -
THRASNNaEx: L-threonine/L-asparagine Na-dependent exchange (Thr-L in) | l-asparagine [cytosol] + sodium [extracellular space] + l-threonine [extracellular space] => l-threonine [cytosol] + sodium [cytosol] + l-asparagine [extracellular space] | several | - | Slc1a5 | -
r1580: Amino Acid-Polyamine-Organocation (APC) TCDB:2.A.3.8.1 | l-asparagine [cytosol] + l-glutamine [extracellular space] <=> l-glutamine [cytosol] + l-asparagine [extracellular space] | several | - | Slc7a5 | -
r1592: Amino Acid-Polyamine-Organocation (APC) TCDB:2.A.3.8.1 | l-asparagine [cytosol] + l-serine [extracellular space] <=> l-serine [cytosol] + l-asparagine [extracellular space] | several | - | Slc7a5 | -
r1603: Amino Acid-Polyamine-Organocation (APC) TCDB:2.A.3.8.1 | l-asparagine [cytosol] + l-methionine [extracellular space] <=> l-methionine [cytosol] + l-asparagine [extracellular space] | several | - | Slc7a5 | -
r1613: Amino Acid-Polyamine-Organocation (APC) TCDB:2.A.3.8.1 | l-asparagine [cytosol] + l-tryptophan [extracellular space] <=> l-tryptophan [cytosol] + l-asparagine [extracellular space] | several | - | Slc7a5 | -
r1630: Amino Acid-Polyamine-Organocation (APC) TCDB:2.A.3.8.1 | l-asparagine [cytosol] + l-tyrosine [extracellular space] <=> l-tyrosine [cytosol] + l-asparagine [extracellular space] | several | - | Slc7a5 | -
r1637: Amino Acid-Polyamine-Organocation (APC) TCDB:2.A.3.8.1 | l-asparagine [cytosol] + l-cysteine [extracellular space] <=> l-cysteine [cytosol] + l-asparagine [extracellular space] | several | - | Slc7a5 and Slc3a2 | -
r1643: Amino Acid-Polyamine-Organocation (APC) TCDB:2.A.3.8.1 | l-asparagine [cytosol] + l-leucine [extracellular space] <=> l-leucine [cytosol] + l-asparagine [extracellular space] | several | - | Slc7a5 and Slc3a2 | -
r1648: Amino Acid-Polyamine-Organocation (APC) TCDB:2.A.3.8.1 | l-asparagine [cytosol] + l-proline [extracellular space] <=> l-proline [cytosol] + l-asparagine [extracellular space] | several | - | Slc7a5 and Slc3a2 | -
r1653: Amino Acid-Polyamine-Organocation (APC) TCDB:2.A.3.8.1 | l-valine [cytosol] + l-asparagine [extracellular space] <=> l-asparagine [cytosol] + l-valine [extracellular space] | several | - | Slc7a5 and Slc3a2 | -
r1654: Amino Acid-Polyamine-Organocation (APC) TCDB:2.A.3.8.1 | l-threonine [cytosol] + l-asparagine [extracellular space] <=> l-asparagine [cytosol] + l-threonine [extracellular space] | several | - | Slc7a5 and Slc3a2 | -
r1655: Amino Acid-Polyamine-Organocation (APC) TCDB:2.A.3.8.1 | l-homoserine [cytosol] + l-asparagine [extracellular space] <=> l-asparagine [cytosol] + l-homoserine [extracellular space] | several | - | Slc7a5 and Slc3a2 | -
r1656: Amino Acid-Polyamine-Organocation (APC) TCDB:2.A.3.8.1 | l-isoleucine [cytosol] + l-asparagine [extracellular space] <=> l-asparagine [cytosol] + l-isoleucine [extracellular space] | several | - | Slc7a5 and Slc3a2 | -
r1584: Amino Acid-Polyamine-Organocation (APC) TCDB:2.A.3.8.1 | l-isoleucine [cytosol] + l-glutamine [extracellular space] <=> l-glutamine [cytosol] + l-isoleucine [extracellular space] | several | - | Slc7a5 | -
CYSGLNNaEx: L-cysteine/L-glutamine Na-dependent exchange (Cys-L in) | l-glutamine [cytosol] + l-cysteine [extracellular space] + sodium [extracellular space] => l-cysteine [cytosol] + sodium [cytosol] + l-glutamine [extracellular space] | several | - | Slc1a5 | -
GLNCYSNaEx: L-cysteine/L-glutamine Na-dependent exchange (Gln-L in) | l-cysteine [cytosol] + sodium [extracellular space] + l-glutamine [extracellular space] => l-glutamine [cytosol] + l-cysteine [extracellular space] + sodium [cytosol] | several | - | Slc1a5 | -
CYSSERNaEx: L-serine/L-cysteine Na-dependent exchange (Cys-L in) | l-serine [cytosol] + l-cysteine [extracellular space] + sodium [extracellular space] => l-cysteine [cytosol] + sodium [cytosol] + l-serine [extracellular space] | several | - | Slc1a5 | -
SERCYSNaEx: L-serine/L-cysteine Na-dependent exchange (Ser-L in) | l-cysteine [cytosol] + sodium [extracellular space] + l-serine [extracellular space] => l-serine [cytosol] + l-cysteine [extracellular space] + sodium [cytosol] | several | - | Slc1a5 | -
CYSTHRNaEx: L-cysteine/L-threonine Na-dependent exchange (Cys-L in) | l-threonine [cytosol] + l-cysteine [extracellular space] + sodium [extracellular space] => l-cysteine [cytosol] + sodium [cytosol] + l-threonine [extracellular space] | several | - | Slc1a5 | -
THRCYSNaEx: L-cysteine/L-threonine Na-dependent exchange (Thr-L in) | l-cysteine [cytosol] + sodium [extracellular space] + l-threonine [extracellular space] => l-threonine [cytosol] + l-cysteine [extracellular space] + sodium [cytosol] | several | - | Slc1a5 | -
r1589: Amino Acid-Polyamine-Organocation (APC) TCDB:2.A.3.8.1 | l-cysteine [cytosol] + l-serine [extracellular space] <=> l-serine [cytosol] + l-cysteine [extracellular space] | several | - | Slc7a5 | -
r1610: Amino Acid-Polyamine-Organocation (APC) TCDB:2.A.3.8.1 | l-cysteine [cytosol] + l-tryptophan [extracellular space] <=> l-tryptophan [cytosol] + l-cysteine [extracellular space] | several | - | Slc7a5 | -
r1627: Amino Acid-Polyamine-Organocation (APC) TCDB:2.A.3.8.1 | l-cysteine [cytosol] + l-tyrosine [extracellular space] <=> l-tyrosine [cytosol] + l-cysteine [extracellular space] | several | - | Slc7a5 | -
r1635: Amino Acid-Polyamine-Organocation (APC) TCDB:2.A.3.8.1 | l-leucine [cytosol] + l-cysteine [extracellular space] <=> l-cysteine [cytosol] + l-leucine [extracellular space] | several | - | Slc7a5 and Slc3a2 | -
r1636: Amino Acid-Polyamine-Organocation (APC) TCDB:2.A.3.8.1 | l-proline [cytosol] + l-cysteine [extracellular space] <=> l-cysteine [cytosol] + l-proline [extracellular space] | several | - | Slc7a5 and Slc3a2 | -
r1638: Amino Acid-Polyamine-Organocation (APC) TCDB:2.A.3.8.1 | l-valine [cytosol] + l-cysteine [extracellular space] <=> l-cysteine [cytosol] + l-valine [extracellular space] | several | - | Slc7a5 and Slc3a2 | -
r1639: Amino Acid-Polyamine-Organocation (APC) TCDB:2.A.3.8.1 | l-threonine [cytosol] + l-cysteine [extracellular space] <=> l-cysteine [cytosol] + l-threonine [extracellular space] | several | - | Slc7a5 and Slc3a2 | -
r1640: Amino Acid-Polyamine-Organocation (APC) TCDB:2.A.3.8.1 | l-homoserine [cytosol] + l-cysteine [extracellular space] <=> l-cysteine [cytosol] + l-homoserine [extracellular space] | several | - | Slc7a5 and Slc3a2 | -
r1641: Amino Acid-Polyamine-Organocation (APC) TCDB:2.A.3.8.1 | l-isoleucine [cytosol] + l-cysteine [extracellular space] <=> l-cysteine [cytosol] + l-isoleucine [extracellular space] | several | - | Slc7a5 and Slc3a2 | -
r1596: Amino Acid-Polyamine-Organocation (APC) TCDB:2.A.3.8.1 | l-isoleucine [cytosol] + l-serine [extracellular space] <=> l-serine [cytosol] + l-isoleucine [extracellular space] | several | - | Slc7a5 | -
r1607: Amino Acid-Polyamine-Organocation (APC) TCDB:2.A.3.8.1 | l-isoleucine [cytosol] + l-methionine [extracellular space] <=> l-methionine [cytosol] + l-isoleucine [extracellular space] | several | - | Slc7a5 | -
r1617: Amino Acid-Polyamine-Organocation (APC) TCDB:2.A.3.8.1 | l-isoleucine [cytosol] + l-tryptophan [extracellular space] <=> l-tryptophan [cytosol] + l-isoleucine [extracellular space] | several | - | Slc7a5 | -
r1634: Amino Acid-Polyamine-Organocation (APC) TCDB:2.A.3.8.1 | l-isoleucine [cytosol] + l-tyrosine [extracellular space] <=> l-tyrosine [cytosol] + l-isoleucine [extracellular space] | several | - | Slc7a5 | -
r1652: Amino Acid-Polyamine-Organocation (APC) TCDB:2.A.3.8.1 | l-isoleucine [cytosol] + l-proline [extracellular space] <=> l-proline [cytosol] + l-isoleucine [extracellular space] | several | - | Slc7a5 and Slc3a2 | -
r1659: Amino Acid-Polyamine-Organocation (APC) TCDB:2.A.3.8.1 | l-isoleucine [cytosol] + l-valine [extracellular space] <=> l-valine [cytosol] + l-isoleucine [extracellular space] | several | - | Slc7a5 and Slc3a2 | -
r1661: Amino Acid-Polyamine-Organocation (APC) TCDB:2.A.3.8.1 | l-isoleucine [cytosol] + l-threonine [extracellular space] <=> l-threonine [cytosol] + l-isoleucine [extracellular space] | several | - | Slc7a5 and Slc3a2 | -
r1662: Amino Acid-Polyamine-Organocation (APC) TCDB:2.A.3.8.1 | l-isoleucine [cytosol] + l-homoserine [extracellular space] <=> l-homoserine [cytosol] + l-isoleucine [extracellular space] | several | - | Slc7a5 and Slc3a2 | -
r1556: Amino Acid-Polyamine-Organocation (APC) TCDB:2.A.3.8.1 | l-homoserine [cytosol] + glycine [extracellular space] <=> glycine [cytosol] + l-homoserine [extracellular space] | several | - | Slc7a5 | -
r1554: Amino Acid-Polyamine-Organocation (APC) TCDB:2.A.3.8.1 | l-valine [cytosol] + glycine [extracellular space] <=> glycine [cytosol] + l-valine [extracellular space] | several | - | Slc7a5 | -
VALLAT1tc: transport of L-Valine by LAT1 in association with 4F2hc, across the apical surface of the memebranes and Amino Acid-Polyamine-Organocation (APC) TCDB:2.A.3.8.1 | l-leucine [cytosol] + l-valine [extracellular space] <=> l-valine [cytosol] + l-leucine [extracellular space] | several | - | Slc7a5 and Slc3a2 | -
r1578: Amino Acid-Polyamine-Organocation (APC) TCDB:2.A.3.8.1 | l-leucine [cytosol] + l-glutamine [extracellular space] <=> l-glutamine [cytosol] + l-leucine [extracellular space] | several | - | Slc7a5 | -
SERGLNNaEx: L-serine/L-glutamine Na-dependent exchange (Ser-L in) | l-glutamine [cytosol] + sodium [extracellular space] + l-serine [extracellular space] => l-serine [cytosol] + sodium [cytosol] + l-glutamine [extracellular space] | several | - | Slc1a5 | -
GLNSERNaEx: L-serine/L-glutamine Na-dependent exchange (Gln-L in) | l-serine [cytosol] + sodium [extracellular space] + l-glutamine [extracellular space] => l-glutamine [cytosol] + sodium [cytosol] + l-serine [extracellular space] | several | - | Slc1a5 | -
THRGLNNaEx: L-threonine/L-glutamine Na-dependent exchange (Thr-L in) | l-glutamine [cytosol] + sodium [extracellular space] + l-threonine [extracellular space] => l-threonine [cytosol] + sodium [cytosol] + l-glutamine [extracellular space] | several | - | Slc1a5 | -
GLNTHRNaEx: L-threonine/L-glutamine Na-dependent exchange (Gln-L in) | l-threonine [cytosol] + sodium [extracellular space] + l-glutamine [extracellular space] => l-glutamine [cytosol] + sodium [cytosol] + l-threonine [extracellular space] | several | - | Slc1a5 | -
r1573: Amino Acid-Polyamine-Organocation (APC) TCDB:2.A.3.8.1 | l-methionine [cytosol] + l-glutamine [extracellular space] <=> l-glutamine [cytosol] + l-methionine [extracellular space] | several | - | Slc7a5 | -
r1574: Amino Acid-Polyamine-Organocation (APC) TCDB:2.A.3.8.1 | l-tryptophan [cytosol] + l-glutamine [extracellular space] <=> l-glutamine [cytosol] + l-tryptophan [extracellular space] | several | - | Slc7a5 | -
r1576: Amino Acid-Polyamine-Organocation (APC) TCDB:2.A.3.8.1 | l-tyrosine [cytosol] + l-glutamine [extracellular space] <=> l-glutamine [cytosol] + l-tyrosine [extracellular space] | several | - | Slc7a5 | -
r1579: Amino Acid-Polyamine-Organocation (APC) TCDB:2.A.3.8.1 | l-proline [cytosol] + l-glutamine [extracellular space] <=> l-glutamine [cytosol] + l-proline [extracellular space] | several | - | Slc7a5 | -
r1581: Amino Acid-Polyamine-Organocation (APC) TCDB:2.A.3.8.1 | l-valine [cytosol] + l-glutamine [extracellular space] <=> l-glutamine [cytosol] + l-valine [extracellular space] | several | - | Slc7a5 | -
r1583: Amino Acid-Polyamine-Organocation (APC) TCDB:2.A.3.8.1 | l-homoserine [cytosol] + l-glutamine [extracellular space] <=> l-glutamine [cytosol] + l-homoserine [extracellular space] | several | - | Slc7a5 | -
r1595: Amino Acid-Polyamine-Organocation (APC) TCDB:2.A.3.8.1 | l-homoserine [cytosol] + l-serine [extracellular space] <=> l-serine [cytosol] + l-homoserine [extracellular space] | several | - | Slc7a5 | -
r1606: Amino Acid-Polyamine-Organocation (APC) TCDB:2.A.3.8.1 | l-homoserine [cytosol] + l-methionine [extracellular space] <=> l-methionine [cytosol] + l-homoserine [extracellular space] | several | - | Slc7a5 | -
r1616: Amino Acid-Polyamine-Organocation (APC) TCDB:2.A.3.8.1 | l-homoserine [cytosol] + l-tryptophan [extracellular space] <=> l-tryptophan [cytosol] + l-homoserine [extracellular space] | several | - | Slc7a5 | -
r1625: Amino Acid-Polyamine-Organocation (APC) TCDB:2.A.3.8.1 | l-homoserine [cytosol] + l-phenylalanine [extracellular space] <=> l-phenylalanine [cytosol] + l-homoserine [extracellular space] | several | - | Slc7a5 | -
r1633: Amino Acid-Polyamine-Organocation (APC) TCDB:2.A.3.8.1 | l-homoserine [cytosol] + l-tyrosine [extracellular space] <=> l-tyrosine [cytosol] + l-homoserine [extracellular space] | several | - | Slc7a5 | -
r1646: Amino Acid-Polyamine-Organocation (APC) TCDB:2.A.3.8.1 | l-homoserine [cytosol] + l-leucine [extracellular space] <=> l-leucine [cytosol] + l-homoserine [extracellular space] | several | - | Slc7a5 and Slc3a2 | -
r1651: Amino Acid-Polyamine-Organocation (APC) TCDB:2.A.3.8.1 | l-homoserine [cytosol] + l-proline [extracellular space] <=> l-proline [cytosol] + l-homoserine [extracellular space] | several | - | Slc7a5 and Slc3a2 | -
r1658: Amino Acid-Polyamine-Organocation (APC) TCDB:2.A.3.8.1 | l-homoserine [cytosol] + l-valine [extracellular space] <=> l-valine [cytosol] + l-homoserine [extracellular space] | several | - | Slc7a5 and Slc3a2 | -
r1660: Amino Acid-Polyamine-Organocation (APC) TCDB:2.A.3.8.1 | l-homoserine [cytosol] + l-threonine [extracellular space] <=> l-threonine [cytosol] + l-homoserine [extracellular space] | several | - | Slc7a5 and Slc3a2 | -
SERTHRNaEx: L-serine/L-threonine Na-dependent exchange (Ser-L in) | l-threonine [cytosol] + sodium [extracellular space] + l-serine [extracellular space] => l-serine [cytosol] + sodium [cytosol] + l-threonine [extracellular space] | several | - | Slc1a5 | -
THRSERNaEx: L-serine/L-threonine Na-dependent exchange (Thr-L in) | l-serine [cytosol] + sodium [extracellular space] + l-threonine [extracellular space] => l-threonine [cytosol] + sodium [cytosol] + l-serine [extracellular space] | several | - | Slc1a5 | -
r1585: Amino Acid-Polyamine-Organocation (APC) TCDB:2.A.3.8.1 | l-methionine [cytosol] + l-serine [extracellular space] <=> l-serine [cytosol] + l-methionine [extracellular space] | several | - | Slc7a5 | -
r1597: Amino Acid-Polyamine-Organocation (APC) TCDB:2.A.3.8.1 | l-tryptophan [cytosol] + l-methionine [extracellular space] <=> l-methionine [cytosol] + l-tryptophan [extracellular space] | several | - | Slc7a5 | -
r1599: Amino Acid-Polyamine-Organocation (APC) TCDB:2.A.3.8.1 | l-tyrosine [cytosol] + l-methionine [extracellular space] <=> l-methionine [cytosol] + l-tyrosine [extracellular space] | several | - | Slc7a5 | -
r1602: Amino Acid-Polyamine-Organocation (APC) TCDB:2.A.3.8.1 | l-proline [cytosol] + l-methionine [extracellular space] <=> l-methionine [cytosol] + l-proline [extracellular space] | several | - | Slc7a5 | -
r1604: Amino Acid-Polyamine-Organocation (APC) TCDB:2.A.3.8.1 | l-valine [cytosol] + l-methionine [extracellular space] <=> l-methionine [cytosol] + l-valine [extracellular space] | several | - | Slc7a5 | -
r1605: Amino Acid-Polyamine-Organocation (APC) TCDB:2.A.3.8.1 | l-threonine [cytosol] + l-methionine [extracellular space] <=> l-methionine [cytosol] + l-threonine [extracellular space] | several | - | Slc7a5 | -
r1594: Amino Acid-Polyamine-Organocation (APC) TCDB:2.A.3.8.1 | l-threonine [cytosol] + l-serine [extracellular space] <=> l-serine [cytosol] + l-threonine [extracellular space] | several | - | Slc7a5 | -
r1586: Amino Acid-Polyamine-Organocation (APC) TCDB:2.A.3.8.1 | l-tryptophan [cytosol] + l-serine [extracellular space] <=> l-serine [cytosol] + l-tryptophan [extracellular space] | several | - | Slc7a5 | -
r1588: Amino Acid-Polyamine-Organocation (APC) TCDB:2.A.3.8.1 | l-tyrosine [cytosol] + l-serine [extracellular space] <=> l-serine [cytosol] + l-tyrosine [extracellular space] | several | - | Slc7a5 | -
r1590: Amino Acid-Polyamine-Organocation (APC) TCDB:2.A.3.8.1 | l-leucine [cytosol] + l-serine [extracellular space] <=> l-serine [cytosol] + l-leucine [extracellular space] | several | - | Slc7a5 | -
r1611: Amino Acid-Polyamine-Organocation (APC) TCDB:2.A.3.8.1 | l-leucine [cytosol] + l-tryptophan [extracellular space] <=> l-tryptophan [cytosol] + l-leucine [extracellular space] | several | - | Slc7a5 | -
r1628: Amino Acid-Polyamine-Organocation (APC) TCDB:2.A.3.8.1 | l-leucine [cytosol] + l-tyrosine [extracellular space] <=> l-tyrosine [cytosol] + l-leucine [extracellular space] | several | - | Slc7a5 | -
r1642: Amino Acid-Polyamine-Organocation (APC) TCDB:2.A.3.8.1 | l-proline [cytosol] + l-leucine [extracellular space] <=> l-leucine [cytosol] + l-proline [extracellular space] | several | - | Slc7a5 and Slc3a2 | -
r1645: Amino Acid-Polyamine-Organocation (APC) TCDB:2.A.3.8.1 | l-threonine [cytosol] + l-leucine [extracellular space] <=> l-leucine [cytosol] + l-threonine [extracellular space] | several | - | Slc7a5 and Slc3a2 | -
r1615: Amino Acid-Polyamine-Organocation (APC) TCDB:2.A.3.8.1 | l-threonine [cytosol] + l-tryptophan [extracellular space] <=> l-tryptophan [cytosol] + l-threonine [extracellular space] | several | - | Slc7a5 | -
r1632: Amino Acid-Polyamine-Organocation (APC) TCDB:2.A.3.8.1 | l-threonine [cytosol] + l-tyrosine [extracellular space] <=> l-tyrosine [cytosol] + l-threonine [extracellular space] | several | - | Slc7a5 | -
r1650: Amino Acid-Polyamine-Organocation (APC) TCDB:2.A.3.8.1 | l-threonine [cytosol] + l-proline [extracellular space] <=> l-proline [cytosol] + l-threonine [extracellular space] | several | - | Slc7a5 and Slc3a2 | -
r1591: Amino Acid-Polyamine-Organocation (APC) TCDB:2.A.3.8.1 | l-proline [cytosol] + l-serine [extracellular space] <=> l-serine [cytosol] + l-proline [extracellular space] | several | - | Slc7a5 | -
r1612: Amino Acid-Polyamine-Organocation (APC) TCDB:2.A.3.8.1 | l-proline [cytosol] + l-tryptophan [extracellular space] <=> l-tryptophan [cytosol] + l-proline [extracellular space] | several | - | Slc7a5 | -
r1621: Amino Acid-Polyamine-Organocation (APC) TCDB:2.A.3.8.1 | l-proline [cytosol] + l-phenylalanine [extracellular space] <=> l-phenylalanine [cytosol] + l-proline [extracellular space] | several | - | Slc7a5 | -
r1629: Amino Acid-Polyamine-Organocation (APC) TCDB:2.A.3.8.1 | l-proline [cytosol] + l-tyrosine [extracellular space] <=> l-tyrosine [cytosol] + l-proline [extracellular space] | several | - | Slc7a5 | -
r1649: Amino Acid-Polyamine-Organocation (APC) TCDB:2.A.3.8.1 | l-valine [cytosol] + l-proline [extracellular space] <=> l-proline [cytosol] + l-valine [extracellular space] | several | - | Slc7a5 and Slc3a2 | -
r1593: Amino Acid-Polyamine-Organocation (APC) TCDB:2.A.3.8.1 | l-valine [cytosol] + l-serine [extracellular space] <=> l-serine [cytosol] + l-valine [extracellular space] | several | - | Slc7a5 | -
r1614: Amino Acid-Polyamine-Organocation (APC) TCDB:2.A.3.8.1 | l-valine [cytosol] + l-tryptophan [extracellular space] <=> l-tryptophan [cytosol] + l-valine [extracellular space] | several | - | Slc7a5 | -
r1609: Amino Acid-Polyamine-Organocation (APC) TCDB:2.A.3.8.1 | l-tyrosine [cytosol] + l-tryptophan [extracellular space] <=> l-tryptophan [cytosol] + l-tyrosine [extracellular space] | several | - | Slc7a5 | -
r1631: Amino Acid-Polyamine-Organocation (APC) TCDB:2.A.3.8.1 | l-valine [cytosol] + l-tyrosine [extracellular space] <=> l-tyrosine [cytosol] + l-valine [extracellular space] | several | - | Slc7a5 | -
r1657: Amino Acid-Polyamine-Organocation (APC) TCDB:2.A.3.8.1 | l-threonine [cytosol] + l-valine [extracellular space] <=> l-valine [cytosol] + l-threonine [extracellular space] | several | - | Slc7a5 and Slc3a2 | -
r1989: Y+LAT2 Utilized transport | ornithine [cytosol] + sodium [extracellular space] + l-isoleucine [extracellular space] => ornithine [extracellular space] + l-isoleucine [cytosol] + sodium [cytosol] | several | - | Slc7a6 and Slc3a2 | -
r2007: Amino Acid-Polyamine-Organocation (APC) TCDB:2.A.3.8.15 | l-isoleucine [cytosol] + l-lysinium(1+) [extracellular space] => l-lysinium(1+) [cytosol] + l-isoleucine [extracellular space] | several | - | (Slc7a6 or Slc7a9) and Slc3a2 | -
PAFABCt: Transport of 1-Alkyl 2-Acteylglycerol 3-Phosphocholine | atp c10h12n5o13p3 [cytosol] + h2o [cytosol] + 1-alkyl 2-acteylglycerol 3-phosphocholine [cytosol] => H+ [cytosol] + phosphate [cytosol] + adp c10h12n5o10p2 [cytosol] + 1-alkyl 2-acteylglycerol 3-phosphocholine [extracellular space] | several | - | Abcb4 or Abca1 or Atp8b1 or Atp8b2 or Atp10a | -
PGLYCABCte: Phosphatidylglycerol Transport by ABCa3 | atp c10h12n5o13p3 [cytosol] + h2o [cytosol] + phosphatidylglycerol(1-) [cytosol] => H+ [cytosol] + phosphate [cytosol] + adp c10h12n5o10p2 [cytosol] + phosphatidylglycerol(1-) [extracellular space] | several | - | Abca3 | -
PHPYRte: Transport of Phenylpyruvate via Proton Symport | H+ [extracellular space] + keto-phenylpyruvate [extracellular space] <=> H+ [cytosol] + phenylpyruvate [cytosol] | several | - | Slc16a1 or Slc16a7 or Slc16a3 | -
PIt8: phosphate transport in/out via Na+ symporter | 1.5 sodium [extracellular space] + phosphate [extracellular space] <=> phosphate [cytosol] + 1.5 sodium [cytosol] | several | - | Slc20a1 or Slc20a2 | -
PIt9: phosphate transport in/out via two Na+ symporter | 2 sodium [extracellular space] + phosphate [extracellular space] <=> phosphate [cytosol] + 2 sodium [cytosol] | several | - | Slc34a3 or Slc20a2 or Slc20a1 | -
PYRt2r: pyruvate reversible transport via proton symport | H+ [extracellular space] + pyruvate [extracellular space] <=> H+ [cytosol] + pyruvate [cytosol] | several | - | Slc16a3 or Slc16a7 or Slc16a1 | -
r2079: Acetoacetate/Pyruvate extracellular transport | acetoacetate [cytosol] + pyruvate [extracellular space] <=> pyruvate [cytosol] + acetoacetate [extracellular space] | several | - | Slc16a1 | -
ACACt2: acetoacetate transport via proton symport | H+ [extracellular space] + acetoacetate [extracellular space] <=> H+ [cytosol] + acetoacetate [cytosol] | several | - | Slc16a1 or Slc16a7 or Slc16a8 or Slc16a3 or Slc16a14 | -
r2080: Acetoacetate/Acetate extracellular transport | acetoacetate [cytosol] + acetate [extracellular space] <=> acetate [cytosol] + acetoacetate [extracellular space] | several | - | Slc16a1 | -
ACt2r: acetate reversible transport via proton symport | H+ [extracellular space] + acetate [extracellular space] <=> H+ [cytosol] + acetate [cytosol] | several | - | Slc16a1 or Slc16a7 or Slc16a8 or Slc16a3 or Slc16a14 | -
r2087: 2-Hydroxybutyrate/Acetate extracellular transport | 2 hydroxybutyrate c4h7o3 [cytosol] + acetate [extracellular space] <=> acetate [cytosol] + 2 hydroxybutyrate c4h7o3 [extracellular space] | several | - | Slc16a1 | -
2HBt2: 2-hydroxybutyrate cotransport with proton | H+ [extracellular space] + 2 hydroxybutyrate c4h7o3 [extracellular space] <=> H+ [cytosol] + 2 hydroxybutyrate c4h7o3 [cytosol] | several | - | Slc16a7 or Slc16a1 or Slc16a3 or Slc16a8 | -
r2085: 2-Hydroxybutyrate/Acetoacetate extracellular transport | acetoacetate [cytosol] + 2 hydroxybutyrate c4h7o3 [extracellular space] <=> 2 hydroxybutyrate c4h7o3 [cytosol] + acetoacetate [extracellular space] | several | - | Slc16a1 | -
r2086: 2-Hydroxybutyrate/pyruvate extracellular transport | 2 hydroxybutyrate c4h7o3 [cytosol] + pyruvate [extracellular space] <=> pyruvate [cytosol] + 2 hydroxybutyrate c4h7o3 [extracellular space] | several | - | Slc16a1 | -
r2088: 2-Hydroxybutyrate/Formate extracellular transport | 2 hydroxybutyrate c4h7o3 [cytosol] + formate [extracellular space] <=> formate [cytosol] + 2 hydroxybutyrate c4h7o3 [extracellular space] | several | - | Slc16a1 | -
r2089: 2-Hydroxybutyrate/Propionate extracellular transport | 2 hydroxybutyrate c4h7o3 [cytosol] + propionate (n-c3:0) [extracellular space] <=> 2 hydroxybutyrate c4h7o3 [extracellular space] + propionate (n-c3:0) [cytosol] | several | - | Slc16a1 | -
r2090: 2-Hydroxybutyrate/Lactate extracellular transport | (s)-lactate [extracellular space] + 2 hydroxybutyrate c4h7o3 [cytosol] <=> (s)-lactate [cytosol] + 2 hydroxybutyrate c4h7o3 [extracellular space] | several | - | Slc16a1 | -
r2091: 2-Hydroxybutyrate/Butyrate extracellular transport | 2 hydroxybutyrate c4h7o3 [cytosol] + butyrate (n-c4:0) [extracellular space] <=> 2 hydroxybutyrate c4h7o3 [extracellular space] + butyrate (n-c4:0) [cytosol] | several | - | Slc16a1 | -
r2092: 2-Hydroxybutyrate/retinoate extracellular transport | 2 hydroxybutyrate c4h7o3 [cytosol] + retinoate [extracellular space] <=> 2 hydroxybutyrate c4h7o3 [extracellular space] + retinoate [cytosol] | several | - | Slc16a1 | -
r2109: 2-oxoglutarate/2-hydroxybutyrate extracellular transport | 2 hydroxybutyrate c4h7o3 [cytosol] + 2-oxoglutarate [extracellular space] <=> 2-oxoglutarate [cytosol] + 2 hydroxybutyrate c4h7o3 [extracellular space] | several | - | Slc16a1 | -
r2133: 3-hydroxybutyrate/2-hydroxybutyrate extracellular transport | 2 hydroxybutyrate c4h7o3 [cytosol] + (r)-3-hydroxybutanoate [extracellular space] <=> 2 hydroxybutyrate c4h7o3 [extracellular space] + (r)-3-hydroxybutanoate [cytosol] | several | - | Slc16a1 | -
r2100: Major Facilitator(MFS) TCDB:2.A.1.13.1 | (r)-3-hydroxybutanoate [cytosol] + pyruvate [extracellular space] <=> pyruvate [cytosol] + (r)-3-hydroxybutanoate [extracellular space] | several | - | Slc16a1 | -
r2108: 2-oxoglutarate/3-hydroxybutyrate extracellular transport | 2-oxoglutarate [extracellular space] + (r)-3-hydroxybutanoate [cytosol] <=> 2-oxoglutarate [cytosol] + (r)-3-hydroxybutanoate [extracellular space] | several | - | Slc16a1 | -
r2093: Major Facilitator(MFS) TCDB:2.A.1.13.1 | 2-oxoglutarate [cytosol] + pyruvate [extracellular space] <=> pyruvate [cytosol] + 2-oxoglutarate [extracellular space] | several | - | Slc16a1 | -
r0879: Oxoglutarate active transport | sodium [extracellular space] + 2-oxoglutarate [extracellular space] => 2-oxoglutarate [cytosol] + sodium [cytosol] | several | - | Slc25a19 or Slc25a21 | -
r2101: 2-oxoglutarate/Acetate extracellular transport | acetate [cytosol] + 2-oxoglutarate [extracellular space] <=> 2-oxoglutarate [cytosol] + acetate [extracellular space] | several | - | Slc16a1 | -
r2094: Major Facilitator(MFS) TCDB:2.A.1.13.1 | acetate [cytosol] + pyruvate [extracellular space] <=> pyruvate [cytosol] + acetate [extracellular space] | several | - | Slc16a1 | -
r2110: Acetate/formate extracellular transport | formate [cytosol] + acetate [extracellular space] <=> acetate [cytosol] + formate [extracellular space] | several | - | Slc16a1 | -
r2111: Acetate/Propionate extracellular transport | acetate [extracellular space] + propionate (n-c3:0) [cytosol] <=> acetate [cytosol] + propionate (n-c3:0) [extracellular space] | several | - | Slc16a1 | -
r2112: Acetate/Lactate extracellular transport | (s)-lactate [cytosol] + acetate [extracellular space] <=> acetate [cytosol] + (s)-lactate [extracellular space] | several | - | Slc16a1 | -
r2113: Acetate/Butyrate extracellular transport | acetate [extracellular space] + butyrate (n-c4:0) [cytosol] <=> acetate [cytosol] + butyrate (n-c4:0) [extracellular space] | several | - | Slc16a1 | -
r2114: Acetate/retinoate extracellular transport | acetate [extracellular space] + retinoate [cytosol] <=> acetate [cytosol] + retinoate [extracellular space] | several | - | Slc16a1 | -
r2115: Acetate/3-hydroxybutyrate extracellular transport | acetate [extracellular space] + (r)-3-hydroxybutanoate [cytosol] <=> acetate [cytosol] + (r)-3-hydroxybutanoate [extracellular space] | several | - | Slc16a1 | -
r2120: Formate/3-hydroxybutyrate extracellular transport | (r)-3-hydroxybutanoate [cytosol] + formate [extracellular space] <=> formate [cytosol] + (r)-3-hydroxybutanoate [extracellular space] | several | - | Slc16a1 | -
r2124: Major Facilitator(MFS) TCDB:2.A.1.13.1 | (r)-3-hydroxybutanoate [cytosol] + propionate (n-c3:0) [extracellular space] <=> (r)-3-hydroxybutanoate [extracellular space] + propionate (n-c3:0) [cytosol] | several | - | Slc16a1 | -
r2126: 3-hydroxybutyrate/Acetoacetate extracellular transport | acetoacetate [extracellular space] + (r)-3-hydroxybutanoate [cytosol] <=> acetoacetate [cytosol] + (r)-3-hydroxybutanoate [extracellular space] | several | - | Slc16a1 | -
r2081: Acetoacetate/formate extracellular transport | acetoacetate [cytosol] + formate [extracellular space] <=> formate [cytosol] + acetoacetate [extracellular space] | several | - | Slc16a1 | -
r2082: Acetoacetate/Pyruvate extracellular transport | acetoacetate [cytosol] + propionate (n-c3:0) [extracellular space] <=> acetoacetate [extracellular space] + propionate (n-c3:0) [cytosol] | several | - | Slc16a1 | -
r2083: Acetoacetate/lactate extracellular transport | acetoacetate [cytosol] + (s)-lactate [extracellular space] <=> (s)-lactate [cytosol] + acetoacetate [extracellular space] | several | - | Slc16a1 | -